Cardiolipin Biosynthesis CL(13:0/16:0/19:0/i-20:0) (SMP0621985)

Organism: Rattus norvegicus
Category: Metabolite Pathway / Metabolic
Propagated by homology from SMP0195063

Description:
Cardiolipin (CL) is an important component of the inner mitochondrial membrane where it constitutes about 20% of the total lipid composition. It is essential for the optimal function of numerous enzymes that are involved in mitochondrial energy metabolism (Wikipedia). Cardiolipin biosynthesis occurs mainly in the mitochondria, but there also exists an alternative synthesis route for CDP-diacylglycerol that takes place in the endoplasmic reticulum. This second route may supplement this pathway. All membrane-localized enzymes are coloured dark green in the image. First, dihydroxyacetone phosphate (or glycerone phosphate) from glycolysis is used by the cytosolic enzyme glycerol-3-phosphate dehydrogenase [NAD(+)] to synthesize sn-glycerol 3-phosphate. Second, the mitochondrial outer membrane enzyme glycerol-3-phosphate acyltransferase esterifies an acyl-group to the sn-1 position of sn-glycerol 3-phosphate to form 1-acyl-sn-glycerol 3-phosphate (lysophosphatidic acid or LPA). Third, the enzyme 1-acyl-sn-glycerol-3-phosphate acyltransferase converts LPA into phosphatidic acid (PA or 1,2-diacyl-sn-glycerol 3-phosphate) by esterifying an acyl-group to the sn-2 position of the glycerol backbone. PA is then transferred to the inner mitochondrial membrane to continue cardiolipin synthesis. Fourth, magnesium-dependent phosphatidate cytidylyltransferase catalyzes the conversion of PA into CDP-diacylglycerol. Fifth, CDP-diacylglycerol--glycerol-3-phosphate 3-phosphatidyltransferase synthesizes phosphatidylglycerophosphate (PGP). Sixth, phosphatidylglycerophosphatase and protein-tyrosine phosphatase dephosphorylates PGP to form phosphatidylglycerol (PG). Last, cardiolipin synthase catalyzes the synthesis of cardiolipin by transferring a phosphatidyl group from a second CDP-diacylglycerol to PG. It requires a divalent metal cation cofactor.

References:
PMID 15057822, PMID 22673903, PMID 15489334, PMID 15632090